A KEGG organism pathway
Organism: Vibrio cholerae O1 El Tor N16961 (Prokaryotes > Bacteria > other Gammaproteobacteria > Vibrio)
Genes are placed on KEGG's reference pathway by orthology. The organism may not use every step.

[Reactions]
  L-Arginine <=> D-Arginine (R00567, EC 5.1.1.10). Catalysed by amino-acid racemase: VC_1312.
  L-Alanine <=> D-Alanine (R00401, EC 5.1.1.1). Catalysed by alanine racemase: VC_0372.
  D-Alanine => D-Alanyl-D-alanine. ATP + 2 D-Alanine <=> ADP + Orthophosphate + D-Alanyl-D-alanine (R01150, EC 6.3.2.4). Catalysed by D-alanine-D-alanine ligase: VC_A0572.
  L-Glutamine <=> D-Glutamine (R00579, EC 5.1.1.10). Catalysed by amino-acid racemase: VC_1312.
  D-Glutamine => D-Glutamate. D-Glutamine + H2O <=> D-Glutamate + Ammonia (R01579, EC 3.5.1.2). Catalysed by glutaminase: VC_0454.
  D-Glutamate => UDP-N-acetylmuramoyl-L-alanyl-D-glutamate. ATP + UDP-N-acetylmuramoyl-L-alanine + D-Glutamate <=> ADP + Orthophosphate + UDP-N-acetylmuramoyl-L-alanyl-D-glutamate (R02783, EC 6.3.2.9). Catalysed by UDP-N-acetylmuramoylalanine--D-glutamate ligase: VC_2403.
  L-Glutamate <=> D-Glutamate (R00260, EC 5.1.1.3). Catalysed by glutamate racemase: VC_0158.
  L-Serine <=> D-Serine (R00589, EC 5.1.1.10). Catalysed by amino-acid racemase: VC_1312.
  D-Serine <=> Pyruvate. D-Serine <=> Pyruvate + Ammonia (R00221, EC 4.3.1.18). Catalysed by D-serine dehydratase: VC_A0875.
  L-Ornithine <=> D-Ornithine (R00672, EC 5.1.1.10). Catalysed by amino-acid racemase: VC_1312.
  D-Phenylalanine => Phenylpyruvate. D-Phenylalanine + H2O + Quinone <=> Phenylpyruvate + Ammonia + Hydroquinone (R01374, EC 1.4.5.1). Catalysed by D-amino-acid dehydrogenase: VC_0786.
  L-Cysteine <=> D-Cysteine (R00903, EC 5.1.1.10). Catalysed by amino-acid racemase: VC_1312.
  LL-2,6-Diaminoheptanedioate <=> meso-2,6-Diaminoheptanedioate (R02735, EC 5.1.1.7). Catalysed by diaminopimelate epimerase: VC_0126.
  meso-2,6-Diaminoheptanedioate => L-Lysine. meso-2,6-Diaminoheptanedioate <=> L-Lysine + CO2 (R00451, EC 4.1.1.20). Catalysed by diaminopimelate decarboxylase: VC_0125.
  L-Lysine <=> D-Lysine (R00460, EC 5.1.1.10). Catalysed by amino-acid racemase: VC_1312.

The pathway described above: D-Amino acid metabolism - Vibrio cholerae O1 El Tor N16961
KEGG pathway vch00470
Class: Metabolism > Metabolism of other amino acids
